One subsystem of AGORA2 Salmonella enterica subsp enterica serovar Enteritidis str 78 1757, a genome-scale metabolic model of Salmonella enterica subsp enterica serovar Enteritidis str 78 1757, version 2.01: 3 reactions and 2 genes.

1. 6, 7-Dihydropteridine Reductase, EC 1.5.1.34
   6,7-dihydrobiopterin + H+ + NADH => NAD+ + 5,6,7,8-tetrahydrobiopterin  (cytosol)
   Genes: SEEE1757_RS45160

2. GTP Cyclohydrolase I, EC 3.5.4.16
   GTP + H2O => 7,8-dihydroneopterin 3-triphosphate(4-) + Formate + H+  (cytosol)
   Genes: 926036.3.3242_1.peg

3. NADPH:6, 7-Dihydropteridine Oxidoreductase Ec:1.5.1.34
   6,7-dihydrobiopterin + H+ + NADPH => NADP+ + 5,6,7,8-tetrahydrobiopterin  (cytosol)
   Genes: SEEE1757_RS45160

Subsystem: Tetrahydrobiopterin metabolism